Cardiolipin Biosynthesis CL(i-12:0/15:0/i-17:0/i-17:0) (SMP0232557)

Organism: Homo sapiens
Category: Metabolite Pathway / Metabolic

Description
Cardiolipin (CL) is an important component of the inner mitochondrial membrane where it constitutes about 20% of the total lipid composition. It is essential for the optimal function of numerous enzymes that are involved in mitochondrial energy metabolism (Wikipedia). Cardiolipin biosynthesis occurs mainly in the mitochondria, but there also exists an alternative synthesis route for CDP-diacylglycerol that takes place in the endoplasmic reticulum. This second route may supplement this pathway. All membrane-localized enzymes are coloured dark green in the image. First, dihydroxyacetone phosphate (or glycerone phosphate) from glycolysis is used by the cytosolic enzyme glycerol-3-phosphate dehydrogenase [NAD(+)] to synthesize sn-glycerol 3-phosphate. Second, the mitochondrial outer membrane enzyme glycerol-3-phosphate acyltransferase esterifies an acyl-group to the sn-1 position of sn-glycerol 3-phosphate to form 1-acyl-sn-glycerol 3-phosphate (lysophosphatidic acid or LPA). Third, the enzyme 1-acyl-sn-glycerol-3-phosphate acyltransferase converts LPA into phosphatidic acid (PA or 1,2-diacyl-sn-glycerol 3-phosphate) by esterifying an acyl-group to the sn-2 position of the glycerol backbone. PA is then transferred to the inner mitochondrial membrane to continue cardiolipin synthesis. Fourth, magnesium-dependent phosphatidate cytidylyltransferase catalyzes the conversion of PA into CDP-diacylglycerol. Fifth, CDP-diacylglycerol--glycerol-3-phosphate 3-phosphatidyltransferase synthesizes phosphatidylglycerophosphate (PGP). Sixth, phosphatidylglycerophosphatase and protein-tyrosine phosphatase dephosphorylates PGP to form phosphatidylglycerol (PG). Last, cardiolipin synthase catalyzes the synthesis of cardiolipin by transferring a phosphatidyl group from a second CDP-diacylglycerol to PG. It requires a divalent metal cation cofactor.

Proteins
Glycerol-3-phosphate dehydrogenase [NAD(+)], cytoplasmic (GPD1, P21695); 1-Acyl-sn-glycerol-3-phosphate acyltransferase epsilon (AGPAT5, Q9NUQ2); Phosphatidate cytidylyltransferase 2 (CDS2, O95674); CDP-diacylglycerol--glycerol-3-phosphate 3-phosphatidyltransferase, mitochondrial (PGS1, Q32NB8); Phosphatidylglycerophosphatase and protein-tyrosine phosphatase 1 (PTPMT1, Q8WUK0); Cardiolipin synthase (CRLS1, Q9UJA2); Glycerol-3-phosphate acyltransferase

Genes in the diagram
GPAM

Metabolites
CDP-DG(i-17:0/i-17:0); Coenzyme A; Cytidine monophosphate; Cytidine triphosphate; Dihydroxyacetone phosphate; Glycerol 3-phosphate; Hydrogen Ion; Isododecanoyl-CoA; LysoPA(i-12:0/0:0); NAD; NADH; Pentadecanoyl-CoA; PG(16:0/16:0); Phosphate; Pyrophosphate; Water

Reactions among these elements
1. Dihydroxyacetone phosphate + NADH => Glycerol 3-phosphate + NAD; catalysed by Glycerol-3-phosphate dehydrogenase [NAD(+)], cytoplasmic (GPD1)
2. Isododecanoyl-CoA + Glycerol 3-phosphate => Coenzyme A + LysoPA(i-12:0/0:0); catalysed by Glycerol-3-phosphate acyltransferase (GPAM)

References
PMID 16678169, PMID 21173190, PMID 22409430, PMID 16460752, PMID 24549054, PMID 7772607, PMID 14702039, PMID 17974005